Listeria_grayi_DSM_20601 (opencobra/cobratoolbox): Inositol phosphate metabolism
Organism: Listeria grayi DSM 20601
3 reactions and 1 gene.

reaction | equation | compartment | EC | gene rule | PMID
MI1PP: myo-inositol 1-phosphatase | Water + 1D-myo-inositol 1-phosphate(2-) → hydrogenphosphate + myo-inositol | cytosol | 3.1.3.25 | 525367.9.peg.67 | -
MI3PP: myo-inositol 3-phosphatase | Water + 1D-myo-inositol 3-phosphate(2-) → hydrogenphosphate + myo-inositol | cytosol | 3.1.3.25 | 525367.9.peg.67 | -
MI4PP: myo-inositol 4-phosphatase | Water + 1D-myo-inositol 4-phosphate(2-) → hydrogenphosphate + myo-inositol | cytosol | 3.1.3.25 | 525367.9.peg.67 | -